# beta-Lactam resistance - Magnetospirillum gryphiswaldense MSR-1 v2
KEGG pathway mgy01501
Organism: Magnetospirillum gryphiswaldense MSR-1 v2 (Prokaryotes > Bacteria > Alphaproteobacteria > Magnetospirillum)
Derived from the reference map by orthology, which does not show that the pathway is active here.
Only part of this genome's gene assignments is listed here.
Class: Human Diseases > Drug resistance: antimicrobial

The beta-lactam antibiotics are the most widely used group of antibiotics, which exert their effect by interfering with the structural crosslinking of peptidoglycans in bacterial cell walls. Over the past decades, a rapid increase in the number of beta-lactam-resistant clinical isolates is observed. Bacterial resistance to beta-lactam antibiotics can be achieved by any of the following strategies: producing inactivating enzymes called beta-lactamases, altering the beta-lactam targets of penicillin-binding proteins (PBPs), reducing transport of beta-lactams into the periplasmic space via changes in porins, and using the mechanisms for exclusion of beta-lactams by way of efflux pumps. Resistance may result from intrinsic properties of organisms, through gene mutations, and through plasmid- and transposon-specified genes.

Interactions and regulation (reference wiring, genes placed by orthology)
- Key: -> activation, -| inhibition, => induced expression, =| repressed expression, --- binding, -+- dissociation, ..> indirect effect, -/- lost interaction, ... state change.
- beta-Lactam antibiotics -| MGMSRv2__3217 [mrcA]; ftsI; the complex of MGMSRv2__0920 [acrB] + MGMSRv2__0860 [acrA]
- beta-Lactam antibiotics -> ampG (indirect effect)
- ampG -> nagZ (indirect effect)

Genes
- nagZ (MGMSRv2__1040): beta-N-acetylhexosaminidase [K01207; EC 3.2.1.52]
- MGMSRv2__0860: putative membrane fusion protein, component of an efflux pump (RND family, MFP subunit) [K03585]
- ftsI (MGMSRv2__2491): cell division protein FtsI (penicillin-binding protein 3) [K03587; EC 3.4.16.4]
- MGMSRv2__3217: putative penicillin-binding protein pbpC/mrcB-like [K05366; EC 2.4.99.28, 3.4.16.4]
- ampG (MGMSRv2__3241): MFS transporter, PAT family, beta-lactamase induction signal transducer AmpG [K08218]
- MGMSRv2__0920: Putative multidrug efflux transporter (RND family) [K18138]
